model (Naufal-Alif28/KPN_GENRE): Reactions with no subsystem
Organism: Klebsiella pneumoniae subsp. pneumoniae MGH 78578
1 reaction and 3 genes.

1. Flavodoxin reductase (NADPH), EC 1.19.1.1
   Flavodoxin (oxidized) - obsolete + H+ + Nicotinamide adenine dinucleotide phosphate - reduced -> Flavodoxin (reduced) - obsolete + Nicotinamide adenine dinucleotide phosphate  (cytosol)
   Genes: (fpr [KPN_04002] and fldB [KPN_03323]) or (fpr [KPN_04002] and fldA [KPN_00707])